bacterial bioluminescence in an organism or community that the file does not name
Subsystem of ER (cumbof/muODE), a genome-scale metabolic model of an organism or community that the file does not name. It holds 6 reactions and 2 genes.

reaction | equation | compartment | EC | gene rule | PMID
rxn06556_c0: Dodecanoyl-[acyl-carrier-protein] hydrolase | H2O + Dodecanoyl-ACP => H+ + ACP + ddca | cytosol | 3.1.2.21 | CP001107_1_2631 or CP001107_1_528 | -
rxn08433_c0: fatty-acyl-ACP hydrolase | H2O + Decanoyl-ACP => H+ + ACP + Decanoate | cytosol | 3.1.2.14 | - | -
rxn08434_c0: fatty-acyl-ACP hydrolase | H2O + Myristoyl-ACP => H+ + ACP + Myristic acid | cytosol | 3.1.2.14 | - | -
rxn08438_c0: fatty-acyl-ACP hydrolase | H2O + Octanoyl-ACP => H+ + ACP + octanoate | cytosol | 3.1.2.14 | - | -
rxn09456_c0: fatty-acyl-ACP hydrolase | H2O + Octadecanoyl-ACP => H+ + ACP + ocdca | cytosol | 3.1.2.14 | - | -
rxn34724_c0: RXN-9548 | H2O + Stearoyl-[acyl-carrier protein] => H+ + ACP + ocdca | cytosol | 3.1.2.14 | - | -